Pentose Phosphate Pathway in Achromobacter
Subsystem of Fig3A_workspace (cristalzucsd/Achromobacter_xylosoxidans), a genome-scale metabolic model of Achromobacter. It holds 11 reactions and 11 genes.

1. Glucose 6-phosphate dehydrogenase, EC 1.1.1.363, 1.1.1.49
   NADP+ + D-Glucose 6-phosphate <=> H+ + 6-phospho-D-glucono-1,5-lactone + NADPH  (cytosol)
   Genes: 222.273.peg.2041

2. 6-phosphogluconolactonase, EC 3.1.1.31
   H2O + 6-phospho-D-glucono-1,5-lactone => H+ + 6-Phospho-D-gluconate  (cytosol)
   Genes: 222.273.peg.4669

3. 6-phosphogluconate dehydratase, EC 4.2.1.12
   6-Phospho-D-gluconate => H2O + 2-Dehydro-3-deoxy-D-gluconate 6-phosphate  (cytosol)
   Genes: 222.273.peg.867

4. 2-dehydro-3-deoxy-phosphogluconate aldolase, EC 4.1.2.14, 4.1.2.55
   2-Dehydro-3-deoxy-D-gluconate 6-phosphate => Glyceraldehyde 3-phosphate + Pyruvate  (cytosol)
   Genes: 222.273.peg.1038

5. Transaldolase, EC 2.2.1.2
   Glyceraldehyde 3-phosphate + Sedoheptulose 7-phosphate <=> D-Erythrose 4-phosphate + D-Fructose 6-phosphate  (cytosol)
   Genes: 222.273.peg.4787 or 222.273.peg.4787

6. Sedoheptulose 1,7-bisphosphate D-glyceraldehyde-3-phosphate-lyase, EC 4.1.2, 4.1.2.13
   Sedoheptulose 1,7-bisphosphate <=> Dihydroxyacetone phosphate + D-Erythrose 4-phosphate  (cytosol)
   Genes: 222.273.peg.4860

7. Transketolase, EC 2.2.1.1
   D-Xylulose 5-phosphate + D-Erythrose 4-phosphate <=> Glyceraldehyde 3-phosphate + D-Fructose 6-phosphate  (cytosol)
   Genes: (222.273.peg.4279 and 222.273.peg.4280) or 222.273.peg.4914

8. Transketolase, EC 2.2.1.1
   Alpha-D-Ribose 5-phosphate + D-Xylulose 5-phosphate <=> Glyceraldehyde 3-phosphate + Sedoheptulose 7-phosphate  (cytosol)
   Genes: 222.273.peg.4914 or 222.273.peg.4280 or 222.273.peg.4914

9. Phosphogluconate dehydrogenase, EC 1.1.1.351, 1.1.1.44
   6-Phospho-D-gluconate + NADP+ => D-Ribulose 5-phosphate + NADPH + CO2  (cytosol)

10. Ribulose 5-phosphate 3-epimerase, EC 5.1.3.1
   D-Ribulose 5-phosphate <=> D-Xylulose 5-phosphate  (cytosol)
   Genes: 222.273.peg.405

11. Ribose-5-phosphate isomerase, EC 5.3.1.6
   Alpha-D-Ribose 5-phosphate <=> D-Ribulose 5-phosphate  (cytosol)
   Genes: 222.273.peg.1932